# Metabolic pathways - Oreochromis niloticus (Nile tilapia) (part 3 of 14)
KEGG pathway onl01100
Organism: Oreochromis niloticus (Nile tilapia) (Eukaryotes > Animals > Fishes > other Teleostei)
Genes are placed on KEGG's reference pathway by orthology. The organism may not use every step.

GPI-anchor biosynthesis, core oligosaccharide (module M00065, complete in this genome)
(8) (GlcN)1 (Ino(acyl)-P)1 (Man)3 (EtN)1 (P)1 <=> (GlcN)1 (Ino(acyl)-P)1 (Man)3 (EtN)2 (P)2. Phosphatidylethanolamine + G00149 <=> 1,2-Diacyl-sn-glycerol + G13044 (R08107, EC 2.7.-.-). Catalysed by GPI ethanolamine phosphate transferase 2/3 subunit F: pigf (100708780); GPI ethanolamine phosphate transferase 3 subunit O: pigo (100709041).
(9) (GlcN)1 (Ino(acyl)-P)1 (Man)3 (EtN)2 (P)2 <=> (GlcN)1 (Ino(acyl)-P)1 (Man)3 (EtN)3 (P)3. Phosphatidylethanolamine + G13044 <=> 1,2-Diacyl-sn-glycerol + G13152 (R12702, EC 2.7.-.-). Catalysed by GPI ethanolamine phosphate transferase 2/3 subunit F: pigf; ethanolamine phosphate transferase 2 subunit G: pigg (100698607).

Gluconeogenesis, oxaloacetate => fructose-6P (module M00003, complete in this genome)
(1) Oxaloacetate <=> Phosphoenolpyruvate. GTP + Oxaloacetate <=> GDP + Phosphoenolpyruvate + CO2 (R00431, EC 4.1.1.32). Catalysed by phosphoenolpyruvate carboxykinase (GTP): pck1 (100696099), pck2 (100706440). Alternatively: ITP + Oxaloacetate <=> IDP + Phosphoenolpyruvate + CO2 (R00726, EC 4.1.1.32). Catalysed by phosphoenolpyruvate carboxykinase (GTP): pck1, pck2.
(2) Phosphoenolpyruvate <=> 2-Phospho-D-glycerate. Reaction R00658 (eno2, 100696295, eno3, eno1b, eno1a, eno4), as in step 9 of module M00001.
(3) 2-Phospho-D-glycerate <=> 3-Phospho-D-glycerate. Reaction R01518 (pgam1b, pgam2, 100692737, bpgm), as in step 8 of module M00001.
(4) 3-Phospho-D-glycerate <=> 3-Phospho-D-glyceroyl phosphate. Reaction R01512 (pgk1), as in step 7 of module M00001.
(5) 3-Phospho-D-glyceroyl phosphate <=> D-Glyceraldehyde 3-phosphate. Reaction R01061 (100696823, gapdh, gapdhs), as in step 6 of module M00001.
(6) D-Glyceraldehyde 3-phosphate <=> Glycerone phosphate. Reaction R01015 (tpi, 100690935, tpi1a), as in step 5 of module M00001.
(7) Glycerone phosphate + D-Glyceraldehyde 3-phosphate <=> D-Fructose 1,6-bisphosphate. Reaction R01068 (aldoab, aldob, aldoca, aldocb), as in step 4 of module M00001.
(8) D-Fructose 1,6-bisphosphate <=> D-Fructose 6-phosphate. D-Fructose 1,6-bisphosphate + H2O <=> D-Fructose 6-phosphate + Orthophosphate (R00762, EC 3.1.3.11). Catalysed by fructose-1,6-bisphosphatase I: fbp1a (100703430), fbp2 (100703707), fbp1b (100705870).

N-glycan biosynthesis, complex type (module M00075, complete in this genome)
(1) (GlcNAc)3 (Man)5 (Asn)1 <=> (GlcNAc)3 (Man)3 (Asn)1. G00013 + 2 H2O <=> G00014 + 2 alpha-D-Mannose (R05984, EC 3.2.1.114). Catalysed by alpha-mannosidase II: man2a2 (100708597), 102081444.
(2) (GlcNAc)3 (Man)3 (Asn)1 <=> (GlcNAc)4 (Man)3 (Asn)1. UDP-N-acetyl-D-glucosamine + G00014 <=> UDP + G00015 (R05985, EC 2.4.1.143). Catalysed by alpha-1,6-mannosyl-glycoprotein beta-1,2-N-acetylglucosaminyltransferase: mgat2 (100702968), si:ch73-91k6.2 (100711814).
(3) (GlcNAc)4 (Man)3 (Asn)1 <=> (GlcNAc)5 (Man)3 (Asn)1. UDP-N-acetyl-D-glucosamine + G00015 <=> UDP + G00019 (R05986, EC 2.4.1.144). Catalysed by beta-1,4-mannosyl-glycoprotein beta-1,4-N-acetylglucosaminyltransferase: mgat3b (100709388).
(4) From the product of step 2: (GlcNAc)4 (Man)3 (Asn)1 <=> (GlcNAc)5 (Man)3 (Asn)1. UDP-N-acetyl-D-glucosamine + G00015 <=> UDP + G00020 (R05987, EC 2.4.1.145). Catalysed by alpha-1,3-mannosylglycoprotein beta-1,4-N-acetylglucosaminyltransferase A/B: zgc:154054 (100690764), mgat4b (100694511), mgat4a (100706578).
(5) (GlcNAc)5 (Man)3 (Asn)1 <=> (GlcNAc)6 (Man)3 (Asn)1. UDP-N-acetyl-D-glucosamine + G00020 <=> UDP + G00021 (R05991, EC 2.4.1.155). Catalysed by alpha-1,3(6)-mannosylglycoprotein beta-1,6-N-acetyl-glucosaminyltransferase: mgat5 (100691248); mannosyl alpha-1,6-glycoprotein beta-1,6-N-acetyl-glucosaminyltransferase, isozyme B: 100696723, mgat5b (100708112).
(6) (GlcNAc)6 (Man)3 (Asn)1 <=> (GlcNAc)7 (Man)3 (Asn)1. UDP-N-acetyl-D-glucosamine + G00021 <=> UDP + G00022 (R05992, EC 2.4.1.201). Catalysed by alpha-1,3-mannosylglycoprotein beta-1,4-N-acetylglucosaminyltransferase C: 100693195, mgat4c (100694611), zgc:101663 (100704471).
(7) From the product of step 2: (GlcNAc)4 (Man)3 (Asn)1 <=> Core fucose. GDP-L-fucose + G00015 <=> GDP + Core fucose (R05988, EC 2.4.1.68). Catalysed by glycoprotein 6-alpha-L-fucosyltransferase: fut8b (100712463).
(8) Core fucose <=> (Gal)2 (GlcNAc)4 (LFuc)1 (Man)3 (Asn)1. 2 UDP-D-galactose + Core fucose <=> 2 UDP + G00017 (R05989, EC 2.4.1.38). Catalysed by beta-1,4-galactosyltransferase 1: 100691259, b4galt1l (100692426), 100692970; beta-1,4-galactosyltransferase 2: b4galt2 (100711524); beta-1,4-galactosyltransferase 3: si:dkey-199f5.8 (100690937), b4galt3 (100694871).
(9) (Gal)2 (GlcNAc)4 (LFuc)1 (Man)3 (Asn)1 <=> DS 3. 2 CMP-N-acetylneuraminate + G00017 <=> 2 CMP + DS 3 (R05990, EC 2.4.3.1). Catalysed by beta-galactoside alpha-2,6-sialyltransferase (sialyltransferase 1): st6gal1 (100694560).

Adenine ribonucleotide degradation, AMP => Urate (module M00958, complete in this genome)
(1) AMP <=> IMP. AMP + H2O <=> IMP + Ammonia (R00181, EC 3.5.4.6). Catalysed by AMP deaminase: ampd2a (100692415), ampd3a (100694225), ampd3b (100697636), ampd2b (100709506), ampd1 (100712026).
(2) IMP <=> Inosine. IMP + H2O <=> Inosine + Orthophosphate (R01126, EC 3.1.3.5). Catalysed by 5'-nucleotidase: nt5c1bb (100693789), nt5m (100694202), nt5c2l1 (100698477), 100698595, nt5c2b (100699417), nt5c1aa (100702443), nt5c2a (100704013), 100708436; 5'-nucleotidase: 100696913, nt5e (100709975).
(3) From the substrate of step 1: AMP <=> Adenosine. AMP + H2O <=> Adenosine + Orthophosphate (R00183, EC 3.1.3.5). Catalysed by 5'-nucleotidase: nt5c1bb, nt5m, nt5c2l1, 100698595, nt5c2b, nt5c1aa, nt5c2a, 100708436; 5'-nucleotidase: 100696913, nt5e.
(4) Adenosine <=> Inosine. Adenosine + H2O <=> Inosine + Ammonia (R01560, EC 3.5.4.4). Catalysed by adenosine deaminase: ada (100705718); purine-nucleoside/S-methyl-5'-thioadenosine phosphorylase / adenosine deaminase: lacc1; adenosine deaminase CECR1: ada2a (100691271), ada2b (100702291).
(5) Inosine <=> Hypoxanthine. Inosine + Orthophosphate <=> Hypoxanthine + alpha-D-Ribose 1-phosphate (R01863, EC 2.4.2.1). Catalysed by purine-nucleoside phosphorylase: pnp5a (100690200), pnp6 (100698195), pnp4a (100699839), 100707455; purine-nucleoside/S-methyl-5'-thioadenosine phosphorylase / adenosine deaminase: lacc1.
(6) Hypoxanthine <=> Xanthine. Hypoxanthine + NAD+ + H2O <=> Xanthine + NADH + H+ (R01768, EC 1.17.1.4). Catalysed by xanthine dehydrogenase/oxidase: xdh (100706331). Alternatively: Hypoxanthine + Oxygen + H2O <=> Xanthine + Hydrogen peroxide (R01769, EC 1.17.3.2). Catalysed by xanthine dehydrogenase/oxidase: xdh.
(7) Xanthine <=> Urate. Xanthine + NAD+ + H2O <=> Urate + NADH + H+ (R02103, EC 1.17.1.4). Catalysed by xanthine dehydrogenase/oxidase: xdh. Alternatively: Xanthine + H2O + Oxygen <=> Urate + Hydrogen peroxide (R02107, EC 1.17.3.2). Catalysed by xanthine dehydrogenase/oxidase: xdh.

Deoxyribonucleotide biosynthesis, ADP/GDP/CDP/UDP => dATP/dGTP/dCTP/dUTP (module M00053, complete in this genome)
(1) ADP <=> dADP. dADP + Thioredoxin disulfide + H2O <=> Thioredoxin + ADP (R02017, EC 1.17.4.1). Catalysed by ribonucleoside-diphosphate reductase subunit M1: 100694900, 100696561; ribonucleoside-diphosphate reductase subunit M2: 100698853, rrm2 (100699570), rrm2b (100710041).
(2) dADP <=> dATP. ATP + dADP <=> ADP + dATP (R01137, EC 2.7.4.6). Catalysed by nucleoside-diphosphate kinase: 100696772, nme3 (100696922), 100697135, nme7 (100699112), nme4 (100703020), nme6 (100710533); adenylate/nucleoside-diphosphate kinase: ak9 (100703902).
(3) New starting compound: GDP <=> dGDP. dGDP + Thioredoxin disulfide + H2O <=> GDP + Thioredoxin (R02019, EC 1.17.4.1). Catalysed by ribonucleoside-diphosphate reductase subunit M1: 100694900, 100696561; ribonucleoside-diphosphate reductase subunit M2: 100698853, rrm2, rrm2b.
(4) dGDP <=> dGTP. ATP + dGDP <=> ADP + dGTP (R01857, EC 2.7.4.6). Catalysed by nucleoside-diphosphate kinase: 100696772, nme3, 100697135, nme7, nme4, nme6; adenylate/nucleoside-diphosphate kinase: ak9.
(5) New starting compound: CDP <=> dCDP. dCDP + Thioredoxin disulfide + H2O <=> Thioredoxin + CDP (R02024, EC 1.17.4.1). Catalysed by ribonucleoside-diphosphate reductase subunit M1: 100694900, 100696561; ribonucleoside-diphosphate reductase subunit M2: 100698853, rrm2, rrm2b.
(6) dCDP <=> dCTP. ATP + dCDP <=> ADP + dCTP (R02326, EC 2.7.4.6). Catalysed by nucleoside-diphosphate kinase: 100696772, nme3, 100697135, nme7, nme4, nme6; adenylate/nucleoside-diphosphate kinase: ak9.
(7) New starting compound: UDP <=> dUDP. dUDP + Thioredoxin disulfide + H2O <=> Thioredoxin + UDP (R02018, EC 1.17.4.1). Catalysed by ribonucleoside-diphosphate reductase subunit M1: 100694900, 100696561; ribonucleoside-diphosphate reductase subunit M2: 100698853, rrm2, rrm2b.
(8) dUDP <=> dUTP. ATP + dUDP <=> ADP + dUTP (R02331, EC 2.7.4.6). Catalysed by nucleoside-diphosphate kinase: 100696772, nme3, 100697135, nme7, nme4, nme6; adenylate/nucleoside-diphosphate kinase: ak9.

Glucuronate pathway (uronate pathway) (module M00014, complete in this genome)
(1) UDP-glucose <=> UDP-glucuronate. UDP-glucose + H2O + 2 NAD+ <=> UDP-glucuronate + 2 NADH + 2 H+ (R00286, EC 1.1.1.22). Catalysed by UDPglucose 6-dehydrogenase: ugdh (100692365).
(2) UDP-glucuronate <=> beta-D-Glucuronoside. UDP-glucuronate + ROH <=> UDP + beta-D-Glucuronoside (R01383, EC 2.4.1.17). Catalysed by glucuronosyltransferase: 100534482, 100692828, 100694509, 100694776, ugt5d1 (100695035), 100701704, 100705564, 100706335, 100707235, 100708034, 100708305, 102076912, 102077353, 102077549, 106096794, 106098479, 109194418, 109196189, 109201007, 109203870, 109204525, 109204526, 109204527, 109204569, 112841630, 112841656.
(3) beta-D-Glucuronoside <=> D-Glucuronate. H2O + beta-D-Glucuronoside <=> D-Glucuronate + Alcohol (R01478, EC 3.2.1.31). Catalysed by beta-glucuronidase: gusb (100699240), 100708292; klotho: kl (100708485).
(4) D-Glucuronate <=> L-Gulonate. L-Gulonate + NADP+ <=> D-Glucuronate + NADPH + H+ (R01481, EC 1.1.1.2). Catalysed by alcohol dehydrogenase (NADP+): akr1a1a (100534433), akr1a1b (100697867).
(5) L-Gulonate <=> 3-Dehydro-L-gulonate. L-Gulonate + NAD+ <=> 3-Dehydro-L-gulonate + NADH + H+ (R02640, EC 1.1.1.45). Catalysed by L-gulonate 3-dehydrogenase: cryl1 (100691411).
(6) 3-Dehydro-L-gulonate <=> L-Xylulose. Reaction R01905. No gene is listed for this step.
(7) L-Xylulose <=> Xylitol. Xylitol + NADP+ <=> L-Xylulose + NADPH + H+ (R01904, EC 1.1.1.10). Catalysed by L-xylulose reductase: dcxr (100689788).
(8) Xylitol <=> D-Xylulose. Xylitol + NAD+ <=> D-Xylulose + NADH + H+ (R01896, EC 1.1.1.14). Catalysed by L-iditol 2-dehydrogenase: sord (100696435).
(9) D-Xylulose <=> D-Xylulose 5-phosphate. ATP + D-Xylulose <=> ADP + D-Xylulose 5-phosphate (R01639, EC 2.7.1.17). Catalysed by xylulokinase: xylb (100690879).

Heparan sulfate degradation (module M00078, complete in this genome)
(1) Heparan sulfate <=> (GlcA)2 (GlcN)1 (GlcNAc)1 (LIdoA)1 (S)4. Heparan sulfate + H2O <=> Heparan sulfate + G13034 (R07811, EC 3.2.1.166, 3.2.1.-). Catalysed by heparanase: hpse (100704102); heparanase 2: hpse2 (100704811).
(2) (GlcA)2 (GlcN)1 (GlcNAc)1 (LIdoA)1 (S)4 <=> (GlcA)2 (GlcN)1 (GlcNAc)1 (LIdoA)1 (S)3. G13034 + H2O <=> G13035 + Sulfate (R07812, EC 3.1.6.13). Catalysed by iduronate 2-sulfatase: ids (100701301).
(3) (GlcA)2 (GlcN)1 (GlcNAc)1 (LIdoA)1 (S)3 <=> (GlcA)2 (GlcN)1 (GlcNAc)1 (S)3. G13035 + H2O <=> G13036 + L-Iduronic acid (R07813, EC 3.2.1.76). Catalysed by L-iduronidase: idua (100706743).
(4) (GlcA)2 (GlcN)1 (GlcNAc)1 (S)3 <=> (GlcA)2 (GlcN)1 (GlcNAc)1 (S)2. G13036 + H2O <=> G13037 + Sulfate (R07814, EC 3.10.1.1). Catalysed by N-sulfoglucosamine sulfohydrolase: sgsh (100699960).
(5) (GlcA)2 (GlcN)1 (GlcNAc)1 (S)2 <=> (GlcA)2 (GlcNAc)2 (S)2. Acetyl-CoA + G13037 <=> CoA + G13038 (R07815, EC 2.3.1.78). Catalysed by heparan-alpha-glucosaminide N-acetyltransferase: si:dkey-192p21.6 (100702339), hgsnat (100708281).
(6) (GlcA)2 (GlcNAc)2 (S)2 <=> (GlcA)2 (GlcNAc)1 (S)2. G13038 + H2O <=> G13039 + N-Acetyl-D-glucosamine (R07816, EC 3.2.1.50). Catalysed by alpha-N-acetylglucosaminidase: naglu (100697281).
(7) (GlcA)2 (GlcNAc)1 (S)2 <=> (GlcA)2 (GlcNAc)1 (S)1. Reaction R07817. No gene is listed for this step.
(8) (GlcA)2 (GlcNAc)1 (S)1 <=> (GlcA)1 (GlcNAc)1 (S)1. G13040 + H2O <=> G09660 + D-Glucuronate (R07818, EC 3.2.1.31). Catalysed by beta-glucuronidase: gusb, 100708292.
(9) (GlcA)1 (GlcNAc)1 (S)1 <=> (GlcA)1 (GlcNAc)1. G09660 + H2O <=> G02632 + Sulfate (R07819, EC 3.1.6.14). Catalysed by N-acetylglucosamine-6-sulfatase: gnsa (100691814), gnsb (100701163).

beta-Oxidation, peroxisome, VLCFA (module M00861, complete in this genome)
(1) (6Z,9Z,12Z,15Z,18Z,21Z)-Tetracosahexaenoyl-CoA => (2E,6Z,9Z,12Z,15Z,18Z,21Z)-Tetracosaheptaenoyl-CoA. (6Z,9Z,12Z,15Z,18Z,21Z)-Tetracosahexaenoyl-CoA + Oxygen <=> (2E,6Z,9Z,12Z,15Z,18Z,21Z)-Tetracosaheptaenoyl-CoA + Hydrogen peroxide (R07934, EC 1.3.3.6). Catalysed by acyl-CoA oxidase: acox3, acox1.
(2) (2E,6Z,9Z,12Z,15Z,18Z,21Z)-Tetracosaheptaenoyl-CoA => (3R,6Z,9Z,12Z,15Z,18Z,21Z)-3-Hydroxytetracosahexaenoyl-CoA. (3R,6Z,9Z,12Z,15Z,18Z,21Z)-3-Hydroxytetracosahexaenoyl-CoA <=> (2E,6Z,9Z,12Z,15Z,18Z,21Z)-Tetracosaheptaenoyl-CoA + H2O (R07935, EC 4.2.1.119). Catalysed by (3R)-3-hydroxyacyl-CoA dehydrogenase / 3a,7a,12a-trihydroxy-5b-cholest-24-enoyl-CoA hydratase / enoyl-CoA hydratase 2: hsd17b4 (100706762).
(3) (3R,6Z,9Z,12Z,15Z,18Z,21Z)-3-Hydroxytetracosahexaenoyl-CoA => (6Z,9Z,12Z,15Z,18Z,21Z)-3-Oxotetracosahexaenoyl-CoA. (3R,6Z,9Z,12Z,15Z,18Z,21Z)-3-Hydroxytetracosahexaenoyl-CoA + NAD+ <=> (6Z,9Z,12Z,15Z,18Z,21Z)-3-Oxotetracosahexaenoyl-CoA + NADH + H+ (R07936, EC 1.1.1.-). Catalysed by (3R)-3-hydroxyacyl-CoA dehydrogenase / 3a,7a,12a-trihydroxy-5b-cholest-24-enoyl-CoA hydratase / enoyl-CoA hydratase 2: hsd17b4.
(4) (6Z,9Z,12Z,15Z,18Z,21Z)-3-Oxotetracosahexaenoyl-CoA => (4Z,7Z,10Z,13Z,16Z,19Z)-Docosahexaenoyl-CoA. (4Z,7Z,10Z,13Z,16Z,19Z)-Docosahexaenoyl-CoA + Acetyl-CoA <=> CoA + (6Z,9Z,12Z,15Z,18Z,21Z)-3-Oxotetracosahexaenoyl-CoA (R07937, EC 2.3.1.16, 2.3.1.176). Catalysed by acetyl-CoA acyltransferase 1: acaa1; sterol carrier protein 2: scp2a (100711328).
(5) New starting compound: (6Z,9Z,12Z,15Z,18Z)-Tetracosapentaenoyl-CoA => (2E,6Z,9Z,12Z,15Z,18Z)-Tetracosahexaenoyl-CoA. (6Z,9Z,12Z,15Z,18Z)-Tetracosapentaenoyl-CoA + Oxygen <=> (2E,6Z,9Z,12Z,15Z,18Z)-Tetracosahexaenoyl-CoA + Hydrogen peroxide (R07950, EC 1.3.3.6). Catalysed by acyl-CoA oxidase: acox3, acox1.
(6) (2E,6Z,9Z,12Z,15Z,18Z)-Tetracosahexaenoyl-CoA => (3R,6Z,9Z,12Z,15Z,18Z)-3-Hydroxytetracosapentaenoyl-CoA. (3R,6Z,9Z,12Z,15Z,18Z)-3-Hydroxytetracosapentaenoyl-CoA <=> (2E,6Z,9Z,12Z,15Z,18Z)-Tetracosahexaenoyl-CoA + H2O (R07951, EC 4.2.1.119). Catalysed by (3R)-3-hydroxyacyl-CoA dehydrogenase / 3a,7a,12a-trihydroxy-5b-cholest-24-enoyl-CoA hydratase / enoyl-CoA hydratase 2: hsd17b4.
(7) (3R,6Z,9Z,12Z,15Z,18Z)-3-Hydroxytetracosapentaenoyl-CoA => (6Z,9Z,12Z,15Z,18Z)-3-Oxotetracosapentaenoyl-CoA. (3R,6Z,9Z,12Z,15Z,18Z)-3-Hydroxytetracosapentaenoyl-CoA + NAD+ <=> (6Z,9Z,12Z,15Z,18Z)-3-Oxotetracosapentaenoyl-CoA + NADH + H+ (R07952, EC 1.1.1.-). Catalysed by (3R)-3-hydroxyacyl-CoA dehydrogenase / 3a,7a,12a-trihydroxy-5b-cholest-24-enoyl-CoA hydratase / enoyl-CoA hydratase 2: hsd17b4.
(8) (6Z,9Z,12Z,15Z,18Z)-3-Oxotetracosapentaenoyl-CoA => (4Z,7Z,10Z,13Z,16Z)-Docosapentaenoyl-CoA. (4Z,7Z,10Z,13Z,16Z)-Docosapentaenoyl-CoA + Acetyl-CoA <=> CoA + (6Z,9Z,12Z,15Z,18Z)-3-Oxotetracosapentaenoyl-CoA (R07953, EC 2.3.1.16, 2.3.1.176). Catalysed by acetyl-CoA acyltransferase 1: acaa1; sterol carrier protein 2: scp2a.

Heme biosynthesis, animals and fungi, glycine => heme (module M00868, complete in this genome)
(1) Glycine <=> 5-Aminolevulinate. Succinyl-CoA + Glycine <=> 5-Aminolevulinate + CoA + CO2 (R00830, EC 2.3.1.37). Catalysed by 5-aminolevulinate synthase: alas1 (100692207), alas2 (100697245).
(2) 5-Aminolevulinate <=> Porphobilinogen. 2 5-Aminolevulinate <=> Porphobilinogen + 2 H2O (R00036, EC 4.2.1.24). Catalysed by porphobilinogen synthase: alad (100709228).
(3) Porphobilinogen <=> Hydroxymethylbilane. 4 Porphobilinogen + H2O <=> Hydroxymethylbilane + 4 Ammonia (R00084, EC 2.5.1.61). Catalysed by hydroxymethylbilane synthase: hmbs (100696491).
(4) Hydroxymethylbilane <=> Uroporphyrinogen III. Hydroxymethylbilane <=> Uroporphyrinogen III + H2O (R03165, EC 4.2.1.75). Catalysed by uroporphyrinogen-III synthase: uros (100690002).
(5) Uroporphyrinogen III <=> Coproporphyrinogen III. Uroporphyrinogen III <=> Coproporphyrinogen III + 4 CO2 (R03197, EC 4.1.1.37). Catalysed by uroporphyrinogen decarboxylase: urod (100691485).
(6) Coproporphyrinogen III <=> Protoporphyrinogen IX. Coproporphyrinogen III + Oxygen <=> Protoporphyrinogen IX + 2 CO2 + 2 H2O (R03220, EC 1.3.3.3). Catalysed by coproporphyrinogen III oxidase: cpox (100699726).
(7) Protoporphyrinogen IX <=> Protoporphyrin. Protoporphyrinogen IX + 3 Oxygen <=> Protoporphyrin + 3 Hydrogen peroxide (R03222, EC 1.3.3.4). Catalysed by protoporphyrinogen/coproporphyrinogen III oxidase: ppox (100695565).
(8) Protoporphyrin <=> Heme. Protoporphyrin + Fe2+ <=> Heme + 2 H+ (R00310, EC 4.98.1.1). Catalysed by protoporphyrin/coproporphyrin ferrochelatase: fech (100692139).

NAD biosynthesis, tryptophan => quinolinate => NAD (module M00912, complete in this genome)
(1) L-Tryptophan <=> L-Formylkynurenine. L-Tryptophan + Oxygen <=> L-Formylkynurenine (R00678, EC 1.13.11.11, 1.13.11.52). Catalysed by tryptophan 2,3-dioxygenase: tdo2a (100697591); indoleamine 2,3-dioxygenase: 100702686, ido1 (100706576).
(2) L-Formylkynurenine <=> L-Kynurenine. L-Formylkynurenine + H2O <=> Formate + L-Kynurenine (R01959, EC 3.5.1.9). Catalysed by arylformamidase: afmid (100709900).
(3) L-Kynurenine <=> 3-Hydroxy-L-kynurenine. L-Kynurenine + Oxygen + NADPH + H+ <=> 3-Hydroxy-L-kynurenine + NADP+ + H2O (R01960, EC 1.14.13.9). Catalysed by kynurenine 3-monooxygenase: kmo (100706630).
(4) 3-Hydroxy-L-kynurenine <=> 3-Hydroxyanthranilate. 3-Hydroxy-L-kynurenine + H2O <=> 3-Hydroxyanthranilate + L-Alanine (R02668, EC 3.7.1.3). Catalysed by kynureninase: kynu (100709249).
(5) 3-Hydroxyanthranilate <=> 2-Amino-3-carboxymuconate semialdehyde. 3-Hydroxyanthranilate + Oxygen <=> 2-Amino-3-carboxymuconate semialdehyde (R02665, EC 1.13.11.6). Catalysed by 3-hydroxyanthranilate 3,4-dioxygenase: haao (100706847).
(6) 2-Amino-3-carboxymuconate semialdehyde <=> Quinolinate. Quinolinate + H2O <=> 2-Amino-3-carboxymuconate semialdehyde (R04293). Non-enzymatic.
(7) Quinolinate <=> Nicotinate D-ribonucleotide. Nicotinate D-ribonucleotide + Diphosphate + CO2 <=> Quinolinate + 5-Phospho-alpha-D-ribose 1-diphosphate (R03348, EC 2.4.2.19). Catalysed by nicotinate-nucleotide pyrophosphorylase (carboxylating): qprt (100708711).
(8) Nicotinate D-ribonucleotide <=> Deamino-NAD+. ATP + Nicotinate D-ribonucleotide <=> Diphosphate + Deamino-NAD+ (R03005, EC 2.7.7.1, 2.7.7.18). Catalysed by nicotinamide mononucleotide adenylyltransferase: 100691765, nmnat2 (100697307), nmnat1 (100698844).
(9) Deamino-NAD+ <=> NAD+. ATP + Deamino-NAD+ + L-Glutamine + H2O <=> AMP + Diphosphate + NAD+ + L-Glutamate (R00257, EC 6.3.5.1). Catalysed by NAD+ synthase (glutamine-hydrolysing): nadsyn1 (100695083).

Ubiquinone biosynthesis, eukaryotes, 4-hydroxybenzoate + polyprenyl-PP => ubiquinone (module M00128, complete in this genome)
(1) 4-Hydroxybenzoate + all-trans-Polyprenyl diphosphate <=> 4-Hydroxy-3-polyprenylbenzoate. all-trans-Polyprenyl diphosphate + 4-Hydroxybenzoate <=> 4-Hydroxy-3-polyprenylbenzoate + Diphosphate (R05000, EC 2.5.1.39). Catalysed by 4-hydroxybenzoate polyprenyltransferase: coq2 (100706986).
(2) 4-Hydroxy-3-polyprenylbenzoate <=> 3,4-Dihydroxy-5-polyprenylbenzoate. 4-Hydroxy-3-polyprenylbenzoate + 2 Reduced [2Fe-2S] ferredoxin + Oxygen + 2 H+ <=> 3,4-Dihydroxy-5-polyprenylbenzoate + 2 Oxidized [2Fe-2S] ferredoxin + H2O (R08770, EC 1.14.15.45). Catalysed by 4-hydroxy-3-polyprenylbenzoate 5-hydroxylase / 2-methoxy-6-polyprenylphenol 4-hydroxylase: coq6 (100708551).
(3) 3,4-Dihydroxy-5-polyprenylbenzoate <=> 3-Methoxy-4-hydroxy-5-polyprenylbenzoate. 3,4-Dihydroxy-5-polyprenylbenzoate + S-Adenosyl-L-methionine <=> 3-Methoxy-4-hydroxy-5-polyprenylbenzoate + S-Adenosyl-L-homocysteine (R08771, EC 2.1.1.114). Catalysed by polyprenyldihydroxybenzoate methyltransferase / 3-demethylubiquinol 3-O-methyltransferase: coq3 (100694801).
(4) 3-Methoxy-4-hydroxy-5-polyprenylbenzoate <=> 2-Polyprenyl-6-methoxyphenol. 3-Methoxy-4-hydroxy-5-polyprenylbenzoate <=> 2-Polyprenyl-6-methoxyphenol + CO2 (R08772, EC 4.1.1.130). Catalysed by 4-hydroxy-3-methoxy-5-polyprenylbenzoate decarboxylase: coq4 (100710312).
(5) 2-Polyprenyl-6-methoxyphenol <=> 2-Methoxy-6-all-trans-polyprenyl-1,4-benzoquinol. 2-Polyprenyl-6-methoxyphenol + 2 Reduced [2Fe-2S] ferredoxin + Oxygen + 2 H+ <=> 2-Methoxy-6-all-trans-polyprenyl-1,4-benzoquinol + 2 Oxidized [2Fe-2S] ferredoxin + H2O (R13426, EC 1.14.15.46). Catalysed by 4-hydroxy-3-polyprenylbenzoate 5-hydroxylase / 2-methoxy-6-polyprenylphenol 4-hydroxylase: coq6.
(6) 2-Methoxy-6-all-trans-polyprenyl-1,4-benzoquinol <=> 5-Methoxy-2-methyl-3-(all-trans-polyprenyl)benzene-1,4-diol. S-Adenosyl-L-methionine + 2-Methoxy-6-all-trans-polyprenyl-1,4-benzoquinol <=> S-Adenosyl-L-homocysteine + 5-Methoxy-2-methyl-3-(all-trans-polyprenyl)benzene-1,4-diol (R09737, EC 2.1.1.201). Catalysed by 2-methoxy-6-polyprenyl-1,4-benzoquinol methylase: coq5 (100705355).
(7) 5-Methoxy-2-methyl-3-(all-trans-polyprenyl)benzene-1,4-diol => 2-Polyprenyl-3-methyl-6-methoxy-1,4-benzoquinone. Reaction R13456. No gene is listed for this step.
(8) 2-Polyprenyl-3-methyl-6-methoxy-1,4-benzoquinone <=> 2-Polyprenyl-3-methyl-5-hydroxy-6-methoxy-1,4-benzoquinone. 2-Polyprenyl-3-methyl-6-methoxy-1,4-benzoquinone + NADH + Oxygen <=> 2-Polyprenyl-3-methyl-5-hydroxy-6-methoxy-1,4-benzoquinone + NAD+ + H2O (R13408, EC 1.14.13.253). Catalysed by 3-demethoxyubiquinone 3-hydroxylase (NADH): coq7 (100699055).
(9) 2-Polyprenyl-3-methyl-5-hydroxy-6-methoxy-1,4-benzoquinone <=> Ubiquinone. 2-Polyprenyl-3-methyl-5-hydroxy-6-methoxy-1,4-benzoquinone + S-Adenosyl-L-methionine <=> Ubiquinone + S-Adenosyl-L-homocysteine (R08781, EC 2.1.1.64). Catalysed by polyprenyldihydroxybenzoate methyltransferase / 3-demethylubiquinol 3-O-methyltransferase: coq3.

Tryptophan metabolism, tryptophan => kynurenine => 2-aminomuconate (module M00038, complete in this genome)
(1) L-Tryptophan <=> L-Formylkynurenine. Reaction R00678 (tdo2a, 100702686, ido1), as in step 1 of module M00912.
(2) L-Formylkynurenine <=> L-Kynurenine. Reaction R01959 (afmid), as in step 2 of module M00912.
(3) L-Kynurenine <=> 3-Hydroxy-L-kynurenine. Reaction R01960 (kmo), as in step 3 of module M00912.
(4) 3-Hydroxy-L-kynurenine <=> 3-Hydroxyanthranilate. Reaction R02668 (kynu), as in step 4 of module M00912.
(5) 3-Hydroxyanthranilate <=> 2-Amino-3-carboxymuconate semialdehyde. Reaction R02665 (haao), as in step 5 of module M00912.
(6) 2-Amino-3-carboxymuconate semialdehyde <=> 2-Aminomuconate semialdehyde. 2-Amino-3-carboxymuconate semialdehyde <=> 2-Aminomuconate semialdehyde + CO2 (R04323, EC 4.1.1.45). Catalysed by aminocarboxymuconate-semialdehyde decarboxylase: acmsd (100697938).
(7) 2-Aminomuconate semialdehyde <=> 2-Aminomuconate. 2-Aminomuconate semialdehyde + NAD+ + H2O <=> 2-Aminomuconate + H+ + NADH (R03889, EC 1.2.1.32). Catalysed by aminomuconate-semialdehyde dehydrogenase: aldh8a1 (100701259).

C5 isoprenoid biosynthesis, mevalonate pathway (module M00095, complete in this genome)
(1) Acetyl-CoA <=> Acetoacetyl-CoA. Reaction R00238 (acat2, acat1, acaa2, hadhb, acaa1), as in step 28 of module M00087.
(2) Acetoacetyl-CoA + Acetyl-CoA <=> (S)-3-Hydroxy-3-methylglutaryl-CoA. (S)-3-Hydroxy-3-methylglutaryl-CoA + CoA <=> Acetyl-CoA + H2O + Acetoacetyl-CoA (R01978, EC 2.3.3.10). Catalysed by hydroxymethylglutaryl-CoA synthase: hmgcs1 (100712075).
(3) (S)-3-Hydroxy-3-methylglutaryl-CoA <=> (R)-Mevalonate. (R)-Mevalonate + CoA + 2 NADP+ <=> (S)-3-Hydroxy-3-methylglutaryl-CoA + 2 NADPH + 2 H+ (R02082, EC 1.1.1.34). Catalysed by hydroxymethylglutaryl-CoA reductase (NADPH): 100694446, hmgcra (100697646).
(4) (R)-Mevalonate <=> (R)-5-Phosphomevalonate. ATP + (R)-Mevalonate <=> ADP + (R)-5-Phosphomevalonate (R02245, EC 2.7.1.36). Catalysed by mevalonate kinase: mvk (100709189).
(5) (R)-5-Phosphomevalonate <=> (R)-5-Diphosphomevalonate. ATP + (R)-5-Phosphomevalonate <=> ADP + (R)-5-Diphosphomevalonate (R03245, EC 2.7.4.2). Catalysed by phosphomevalonate kinase: pmvk (100708938).
(6) (R)-5-Diphosphomevalonate <=> Isopentenyl diphosphate. ATP + (R)-5-Diphosphomevalonate <=> ADP + Orthophosphate + Isopentenyl diphosphate + CO2 (R01121, EC 4.1.1.33). Catalysed by diphosphomevalonate decarboxylase: mvda (100705577).
(7) Isopentenyl diphosphate <=> Dimethylallyl diphosphate (R01123, EC 5.3.3.2). Catalysed by isopentenyl-diphosphate Delta-isomerase: idi1 (100706940).

Purine degradation, xanthine => urea (module M00546, complete in this genome)
(1) Xanthine <=> Urate. Reaction R02103 (xdh), as in step 7 of module M00958. Alternatively: Reaction R02107 (xdh), as in step 7 of module M00958.
(2) Urate <=> 5-Hydroxyisourate. Urate + Oxygen + H2O <=> 5-Hydroxyisourate + Hydrogen peroxide (R02106, EC 1.7.3.3). Catalysed by urate oxidase: uox (100711225).
(3) 5-Hydroxyisourate <=> 5-Hydroxy-2-oxo-4-ureido-2,5-dihydro-1H-imidazole-5-carboxylate. 5-Hydroxyisourate + H2O <=> 5-Hydroxy-2-oxo-4-ureido-2,5-dihydro-1H-imidazole-5-carboxylate (R06601, EC 3.5.2.17). Catalysed by 5-hydroxyisourate hydrolase: 100695720, uraha (100703698), 100708138.
(4) 5-Hydroxy-2-oxo-4-ureido-2,5-dihydro-1H-imidazole-5-carboxylate <=> (S)-Allantoin. 5-Hydroxy-2-oxo-4-ureido-2,5-dihydro-1H-imidazole-5-carboxylate <=> (S)-Allantoin + CO2 (R06604, EC 4.1.1.97). Catalysed by 2-oxo-4-hydroxy-4-carboxy-5-ureidoimidazoline decarboxylase: urad (100694766).
(5) (S)-Allantoin <=> Allantoate. (S)-Allantoin + H2O <=> Allantoate (R02425, EC 3.5.2.5). Catalysed by allantoinase: zgc:103559 (100690103).
(6) Allantoate <=> Urea. Allantoate + H2O <=> (S)-Ureidoglycolate + Urea (R02422, EC 3.5.3.4). Catalysed by allantoicase: allc (100693790).

Steroid hormone biosynthesis, cholesterol => pregnenolone => progesterone (module M00107, complete in this genome)
(1) Cholesterol <=> 20alpha-Hydroxycholesterol. Cholesterol + Oxygen + 2 H+ + 2 Reduced adrenal ferredoxin <=> 20alpha-Hydroxycholesterol + H2O + 2 Oxidized adrenal ferredoxin (R01454, EC 1.14.15.6). Catalysed by cholesterol monooxygenase (side-chain-cleaving): 100692956.
(2) 20alpha-Hydroxycholesterol <=> 20alpha,22beta-Dihydroxycholesterol. 20alpha-Hydroxycholesterol + Oxygen + 2 Reduced adrenal ferredoxin + 2 H+ <=> 20alpha,22beta-Dihydroxycholesterol + H2O + 2 Oxidized adrenal ferredoxin (R04854, EC 1.14.15.6). Catalysed by cholesterol monooxygenase (side-chain-cleaving): 100692956.
(3) From the substrate of step 1: Cholesterol <=> 22(R)-Hydroxycholesterol. Cholesterol + Oxygen + 2 Reduced adrenal ferredoxin + 2 H+ <=> 22(R)-Hydroxycholesterol + H2O + 2 Oxidized adrenal ferredoxin (R02723, EC 1.14.15.6). Catalysed by cholesterol monooxygenase (side-chain-cleaving): 100692956.
(4) 22(R)-Hydroxycholesterol <=> 20alpha,22beta-Dihydroxycholesterol. 22(R)-Hydroxycholesterol + Oxygen + 2 Reduced adrenal ferredoxin + 2 H+ <=> 20alpha,22beta-Dihydroxycholesterol + H2O + 2 Oxidized adrenal ferredoxin (R04855, EC 1.14.15.6). Catalysed by cholesterol monooxygenase (side-chain-cleaving): 100692956.
(5) 20alpha,22beta-Dihydroxycholesterol <=> Pregnenolone. 20alpha,22beta-Dihydroxycholesterol + Oxygen + 2 Reduced adrenal ferredoxin + 2 H+ <=> 4-Methylpentanal + Pregnenolone + 2 H2O + 2 Oxidized adrenal ferredoxin (R03933, EC 1.14.15.6). Catalysed by cholesterol monooxygenase (side-chain-cleaving): 100692956.
(6) Pregnenolone <=> Progesterone. Pregnenolone + NAD+ <=> Progesterone + NADH + H+ (R02216, EC 1.1.1.145, 5.3.3.1). Catalysed by 3beta-hydroxy-Delta5-steroid dehydrogenase / steroid Delta-isomerase: hsd3b1 (100534568).

C19/C18-Steroid hormone biosynthesis, pregnenolone => androstenedione => estrone (module M00110, complete in this genome)
(1) Pregnenolone <=> 17alpha-Hydroxypregnenolone. Pregnenolone + [Reduced NADPH---hemoprotein reductase] + Oxygen <=> 17alpha-Hydroxypregnenolone + [Oxidized NADPH---hemoprotein reductase] + H2O (R03783, EC 1.14.14.19). Catalysed by steroid 17alpha-monooxygenase / 17alpha-hydroxyprogesterone deacetylase: cyp17a2 (100702216), cyp17a1 (100703469).
(2) 17alpha-Hydroxypregnenolone <=> Dehydroepiandrosterone. 17alpha-Hydroxypregnenolone + [Reduced NADPH---hemoprotein reductase] + Oxygen <=> Dehydroepiandrosterone + Acetate + [Oxidized NADPH---hemoprotein reductase] + H2O (R08517, EC 1.14.14.32). Catalysed by steroid 17alpha-monooxygenase / 17alpha-hydroxyprogesterone deacetylase: cyp17a2, cyp17a1.
(3) Dehydroepiandrosterone <=> Androstenedione. Dehydroepiandrosterone + NAD+ <=> Androstenedione + NADH + H+ (R01837, EC 1.1.1.145, 5.3.3.1). Catalysed by 3beta-hydroxy-Delta5-steroid dehydrogenase / steroid Delta-isomerase: hsd3b1.
(4) Androstenedione <=> 19-Hydroxyandrost-4-ene-3,17-dione. Androstenedione + [Reduced NADPH---hemoprotein reductase] + Oxygen <=> 19-Hydroxyandrost-4-ene-3,17-dione + [Oxidized NADPH---hemoprotein reductase] + H2O (R01840, EC 1.14.14.14). Catalysed by aromatase: cyp19a1b (100534396), cyp19a1a (100708217).
(5) 19-Hydroxyandrost-4-ene-3,17-dione <=> 19-Oxoandrost-4-ene-3,17-dione. 19-Hydroxyandrost-4-ene-3,17-dione + [Reduced NADPH---hemoprotein reductase] + Oxygen <=> 19-Oxoandrost-4-ene-3,17-dione + [Oxidized NADPH---hemoprotein reductase] + 2 H2O (R04759, EC 1.14.14.14). Catalysed by aromatase: cyp19a1b, cyp19a1a.
(6) 19-Oxoandrost-4-ene-3,17-dione <=> Estrone. 19-Oxoandrost-4-ene-3,17-dione + Oxygen + [Reduced NADPH---hemoprotein reductase] <=> Estrone + Formate + [Oxidized NADPH---hemoprotein reductase] + H2O (R02351, EC 1.14.14.14). Catalysed by aromatase: cyp19a1b, cyp19a1a.

Pyrimidine degradation, uracil => beta-alanine, thymine => 3-aminoisobutanoate (module M00046, complete in this genome)
(1) Uracil <=> 5,6-Dihydrouracil. 5,6-Dihydrouracil + NADP+ <=> Uracil + NADPH + H+ (R00978, EC 1.3.1.2). Catalysed by dihydropyrimidine dehydrogenase (NADP+): dpydb (100689784).
